One subsystem of SGB_021 (petemeng/metagenomics-best-practices), a genome-scale metabolic model of an organism or community that the file does not name: 8 reactions and 4 genes.

1. 5-Methyltetrahydrofolate:L-homocysteine S-methyltransferase, EC 2.1.1.13
   Homocysteine + 5-Methyltetrahydrofolate => L-Methionine + Tetrahydrofolate  (cytosol)
   Genes: SGB_021__k141_79_25

2. 5,10-Methylenetetrahydrofolate:glycine hydroxymethyltransferase, EC 2.1.2.1
   H2O + Glycine + 5-10-Methylenetetrahydrofolate <=> L-Serine + Tetrahydrofolate  (cytosol)
   Genes: SGB_021__k141_15620_8

3. 5,10-methylenetetrahydromethanopterin:glycine hydroxymethyltransferase, EC 2.1.2.1
   L-Serine + H4MPT => H2O + Glycine + 5,10-Methylenetetrahydromethanopterin  (cytosol)
   Genes: SGB_021__k141_15620_8

4. glycine synthase, EC 1.4.4.2
   NAD + Glycine + Tetrahydrofolate => CO2 + NH3 + NADH + 5-10-Methylenetetrahydrofolate  (cytosol)
   Genes: SGB_021__k141_39540_2

5. 5,10-methylenetetrahydrofolate:NADP+ oxidoreductase, EC 1.5.1.5
   NADP + 5-10-Methylenetetrahydrofolate <=> NADPH + 5-10-Methenyltetrahydrofolate  (cytosol)
   Genes: SGB_021__k141_10506_6

6. 5,10-Methenyltetrahydrofolate 5-hydrolase(decyclizing), EC 3.5.4.9
   H2O + 5-10-Methenyltetrahydrofolate <=> H+ + 10-Formyltetrahydrofolate  (cytosol)
   Genes: SGB_021__k141_10506_6

7. 5-Formyltetrahydrofolate cyclo-ligase (ADP-forming), EC 6.3.3.2
   ATP + 5-Formyltetrahydrofolate => Phosphate + ADP + 5-10-Methenyltetrahydrofolate  (cytosol)

8. 5-methyltetrahydropteroyltri-L-glutamate:L-selenohomocysteine Se-methyltransferase, EC 2.1.1.13
   5-Methyltetrahydropteroyltri-L-glutamate + Selenohomocysteine <=> Tetrahydropteroyltri-L-glutamate + Selenomethionine  (cytosol)
   Genes: SGB_021__k141_79_25

Subsystem: folate transformations I